One subsystem of Results_151006_Aerobic_0.25_iMM904_NADcorrected_1127_FTHFLm_Rintala_Aerobic_g_m_n_c (tlawrence3/Tasmanian-Devil), a genome-scale metabolic model of Saccharomyces cerevisiae S288C: 70 reactions and 27 genes.
The model file names no subsystems; reactions are grouped by the subsystem or pathway that their identifiers have in BiGG, VMH, KEGG or MetaCyc, so a group may be only a fragment of its pathway.

- 2_Hydroxybutyrate [extracellular space] ⇌ 2_Hydroxybutyrate [cytosol]. 2 hydroxybutyrate cotransport with proton, no gene assigned.
- 2 methylbutyl acetate [cytosol] → 2 methylbutyl acetate [extracellular space]. 2 methylbutyl transport  extracellular, no gene assigned.
- 2_methylbutyraldehyde [cytosol] ⇌ 2_methylbutyraldehyde [extracellular space]. 2 Methylbutanal transport  extracellular, no gene assigned.
- 2 methyl 1 butanol [cytosol] ⇌ 2 methyl 1 butanol [extracellular space]. 2 methyl 1 butanol transport  extracellular, no gene assigned.
- 2_methylpropanal [cytosol] ⇌ 2_methylpropanal [extracellular space]. 2 methylpropanal transport  extracellular, no gene assigned.
- 2_phenylethanol [extracellular space] ⇌ 2_phenylethanol [cytosol]. 2 phenylethanol reversible transport, no gene assigned.
- 3 Carboxy 3 hydroxy 4 methylpentanoate [cytosol] ⇌ 3 Carboxy 3 hydroxy 4 methylpentanoate [extracellular space]. 2 Isopropylmalate transport  diffusion, no gene assigned.
- 3_Methylbutanal [cytosol] ⇌ 3_Methylbutanal [extracellular space]. 3 methylbutanal transport  extracellular, no gene assigned.
- S 3 Methyl 2 oxopentanoate [extracellular space] ⇌ S 3 Methyl 2 oxopentanoate [cytosol]. 3mop reversible trasport, no gene assigned.
- L_Arabinitol [extracellular space] ⇌ L_Arabinitol [cytosol]. L arabinitol transport via passive diffusion, no gene assigned.
- Acetaldehyde [extracellular space] ⇌ Acetaldehyde [cytosol]. Acetaldehyde reversible transport, no gene assigned.
- Acetic_ester [cytosol] → Acetic_ester [extracellular space]. Acetic ester transport  extracellular, no gene assigned.
- Acetate [extracellular space] ⇌ Acetate [cytosol]. Acetate transporter, encoded by ADY2 [YCR010C].
- L_Alanine [extracellular space] ⇌ L_Alanine [cytosol]. L alanine reversible transport via proton symport, encoded by GAP1 [YKR039W] or DIP5 [YPL265W] or AGP1 [YCL025C] or TAT2 [YOL020W] or PUT4 [YOR348C].
- L_Arabinose [extracellular space] ⇌ L_Arabinose [cytosol]. L arabinoase extracellular transport, no gene assigned.
- Citrate [extracellular space] ⇌ Citrate [cytosol]. Citrate reversible transport via symport, no gene assigned.
- CO2 [extracellular space] ⇌ CO2 [cytosol]. CO2 transporter via diffusion, no gene assigned.
- Deoxyadenosine [extracellular space] → Deoxyadenosine [cytosol]. Deoxyadenosine transport in via proton symport, no gene assigned.
- Deoxycytidine [extracellular space] → Deoxycytidine [cytosol]. Deoxycytidine transport in via proton symport, no gene assigned.
- Deoxyguanosine [extracellular space] → Deoxyguanosine [cytosol]. Deoxyguanosine transport in via proton symport, no gene assigned.
- Deoxyinosine [extracellular space] → Deoxyinosine [cytosol]. Deoxyinosine transport in via proton symport, no gene assigned.
- dTTP [extracellular space] ⇌ dTMP [cytosol]. DTTP reversible uniport, no gene assigned.
- Deoxyuridine [extracellular space] → Deoxyuridine [cytosol]. Deoxyuridine transport in via proton symport, no gene assigned.
- D_Lactate [extracellular space] ⇌ D_Lactate [cytosol]. D lactate transport via proton symport, encoded by JEN1 [YKL217W].
- Ethanolamine [extracellular space] ⇌ Ethanolamine [cytosol]. Ethanolamine transport via diffusion  extracellular, no gene assigned.
- Ethanol [extracellular space] ⇌ Ethanol [cytosol]. Ethanol reversible transport, no gene assigned.
- Formate [extracellular space] ⇌ Formate [cytosol]. Formate transport via diffusion, no gene assigned.
- D Glucosamine 6 phosphate [extracellular space] ⇌ D Glucosamine 6 phosphate [cytosol]. D glucosamine 6 phosphate reversible uniport, no gene assigned.
- Glycolaldehyde [extracellular space] ⇌ Glycolaldehyde [cytosol]. Glycoaldehydye reversible transport, no gene assigned.
- D_Glucose [extracellular space] → D_Glucose [cytosol]. Glucose transport  uniport, encoded by HXT4 [YHR092C] or GAL2 [YLR081W] or HXT11 [YOL156W] or STL1 [YDR536W] or HXT1 [YHR094C] or HXT13 [YEL069C] or HXT15 [YDL245C] or HXT16 [YJR158W] or HXT10 [YFL011W] or HXT17 [YNR072W] or HXT2 [YMR011W] or HXT3 [YDR345C] or HXT5 [YHR096C] or HXT6 [YDR343C] or HXT7 [YDR342C] or HXT8 [YJL214W] or HXT9 [YJL219W].
- Glyoxylate [cytosol] ⇌ Glyoxylate [extracellular space]. Glyoxylate transport, no gene assigned.
- Glycine [extracellular space] ⇌ Glycine [cytosol]. Glycine reversible transport via proton symport, encoded by GAP1 [YKR039W] or TAT2 [YOL020W] or DIP5 [YPL265W] or PUT4 [YOR348C].
- Guanosine [extracellular space] → Guanosine [cytosol]. Guanosine transport in via proton symport, no gene assigned.
- Oxidized_glutathione [extracellular space] → Oxidized_glutathione [cytosol]. Oxidized glutathione irreversible uniport, no gene assigned.
- Hexadecanoate n C160 [extracellular space] → Hexadecanoate n C160 [cytosol]. Hexadecanoate  n C160  transport in via uniport, no gene assigned.
- Hexadecenoate n C161 [extracellular space] → Hexadecenoate n C161 [cytosol]. Hexadecenoate  n C161  transport in via uniport, no gene assigned.
- Hypoxanthine [extracellular space] ⇌ Hypoxanthine [cytosol]. Hypoxanthine reversible transport via proton symport, no gene assigned.
- isoamyl_acetate [cytosol] → isoamyl_acetate [extracellular space]. Isoamyl acetate transport  extracellular, no gene assigned.
- Isoamyl_alcohol [cytosol] ⇌ Isoamyl_alcohol [extracellular space]. Isoamyl alcohol transport  extracellular, no gene assigned.
- isobutyl_acetate [cytosol] → isobutyl_acetate [extracellular space]. Isobutyl acetate transport  extracellular, no gene assigned.
- isobutyl_alcohol [cytosol] ⇌ isobutyl_alcohol [extracellular space]. Isobutyl alcohol transport  extracellular, no gene assigned.
- Indole 3 ethanol [cytosol] ⇌ Indole 3 ethanol [extracellular space]. Tryptophol transport  extracellular, no gene assigned.
- Lanosterol [extracellular space] ⇌ Lanosterol [cytosol]. Lanosterol reversible transport, encoded by AUS1 [YOR011W] or PDR11 [YIL013C].
- Melibiose [extracellular space] → Melibiose [cytosol]. Melibiose transport in via symport, no gene assigned.
- Nicotinamide adenine dinucleotide phosphate [cytosol] ⇌ Nicotinamide adenine dinucleotide phosphate [extracellular space]. NADP transporter, no gene assigned.
- NMN [extracellular space] → NMN [cytosol]. Nmntp, no gene assigned.
- Oxaloacetate [cytosol] ⇌ Oxaloacetate [extracellular space]. Oxaloacetate transport (EC 5.3.2.2), no gene assigned.
- octadecanoate n C180 [extracellular space] → octadecanoate n C180 [cytosol]. Octadecanoate  n C180  transport in via uniport, no gene assigned.
- octadecenoate n C181 [extracellular space] → octadecenoate n C181 [cytosol]. Octadecenoate  n C181  transport in via uniport, no gene assigned.
- octadecadienoate n C182 [extracellular space] → octadecadienoate n C182 [cytosol]. Octadecynoate  n C182  transport in via uniport, no gene assigned.
- Phenylacetaldehyde [cytosol] ⇌ Phenylacetaldehyde [extracellular space]. Phenylacetaldehyde transport  extracellular, no gene assigned.
- Adenosine 3 5 bisphosphate [extracellular space] ⇌ Adenosine 3 5 bisphosphate [cytosol]. PAP reversible uniport, no gene assigned.
- Phenethyl_acetate [cytosol] → Phenethyl_acetate [extracellular space]. Phenethyl acetate transport  extracellular, no gene assigned.
- D_Ribose [extracellular space] → D_Ribose [cytosol]. Ribose transport in via proton symporter, no gene assigned.
- D_Sorbitol [extracellular space] ⇌ D_Sorbitol [cytosol]. D sorbitol transport via passive diffusion, no gene assigned.
- L_Sorbitol [extracellular space] ⇌ L_Sorbitol [cytosol]. L sorbitol transport via passive diffusion, no gene assigned.
- L_Sorbose [extracellular space] ⇌ L_Sorbose [cytosol]. L sorbose reversible transport, no gene assigned.
- Succinate [extracellular space] ⇌ Succinate [cytosol]. Succinate transport via proton symport, no gene assigned.
- Thymine [cytosol] ⇌ Thymine [extracellular space]. Thymine reversible transport via proton antiport, no gene assigned.
- Trehalose [extracellular space] → Trehalose [cytosol]. Trehalose transport in via proton symporter, no gene assigned.
- tetradecanoate n C140 [extracellular space] ⇌ tetradecanoate n C140 [cytosol]. Fatty acid transport, no gene assigned.
- Urea [extracellular space] ⇌ Urea [cytosol]. Urea reversible transport via proton symport  2 H, encoded by DUR3 [YHL016C].
- Xanthine [extracellular space] ⇌ Xanthine [cytosol]. Xanthine reversible transport, no gene assigned.
- Xanthosine [extracellular space] → Xanthosine [cytosol]. Xanthosine transport in via proton symport, no gene assigned.
- Xylitol [extracellular space] ⇌ Xylitol [cytosol]. Xylitol transport via passive diffusion, no gene assigned.
- D_Xylose [extracellular space] ⇌ D_Xylose [cytosol]. D xylose reversible transport, no gene assigned.
- 2_Oxoglutarate [cytosol] + L_Malate [extracellular space] ⇌ 2_Oxoglutarate [extracellular space] + L_Malate [cytosol]. Alpha ketoglutaratemalate transporter, no gene assigned.
- 2_Oxoglutarate [extracellular space] ⇌ 2_Oxoglutarate [cytosol]. 2 oxoglutarate reversible transport via symport, no gene assigned.
- Pyruvate [cytosol] → Pyruvate [extracellular space]. Pyruvate exchange  diffusion, no gene assigned.
- Pyruvate [extracellular space] → Pyruvate [cytosol]. Pyruvate transport in via proton symport, encoded by JEN1 [YKL217W].

Subsystem: Transport, extracellular